Path2Models BMID000000140324: Retinol metabolism
Organism: Thermoproteus uzoniensis (strain 768-20)
2 reactions and 2 genes.
The model assigns no subsystems; reactions are grouped by the KEGG pathway of their KEGG reaction, so a group may be only a fragment of its pathway. Arrows are two-way because the pipeline did not curate directions.

1. retinol:NAD+ oxidoreductase, EC 1.1.1.1, 1.1.1.105
   H(+) + NADH(2-) + retinal <=> all-trans-retinol + NAD(+)  (intracellular)
   Genes: TUZN_RS00370 or TUZN_RS10055
   KEGG R02124

2. retinol: NADP+ oxidoreductase, EC 1.1.1.-, 1.1.1.105, 1.1.1.300
   H(+) + retinal + NADPH <=> all-trans-retinol + NADP(+)  (intracellular)
   Genes: TUZN_RS00370 or TUZN_RS10055
   KEGG R08379